1391726.3 (emmamglass/PATHGENN): Peptidoglycan biosynthesis
Organism: Helicobacter pylori 26695-1
6 reactions and 9 genes.
The model file names no subsystems; reactions are grouped by the subsystem or pathway that their identifiers have in BiGG, VMH, KEGG or MetaCyc, so a group may be only a fragment of its pathway.
Gene identifiers with a prefix, such as slac:SKTS_14590, appear to be sequence matches in KEGG and can belong to other species.

- UDP-N-acetylmuramoyl-L-alanyl-D-glutamyl-L-lysine + ATP + Ala-Ala ⇌ UDP-N-acetylmuramoyl-L-alanyl-D-glutamyl-L-lysyl-D-alanyl-D-alanine + ADP + Phosphate + H+ in the cytosol. Udp-N-Acetylmuramoyl-L-Alanyl-D-Glutamyl-L-Lysine:Alanyl-D-Alanine Ligase (Adp-Forming) (EC 6.3.2.10), encoded by slac:SKTS_14590 or hmo:HM1_1592 or hpy:HP0740.
- Bactoprenyl diphosphate + H2O → Phosphate + 2 H+ + Undecaprenylphosphate in the cytosol. Undecaprenyl-diphosphate phosphohydrolase (EC 3.6.1.27), encoded by hpy:HP0851 or cari:FNU76_10650 or hcm:HCD_02085.
- UDPMurAc(oyl-L-Ala-D-gamma-Glu-L-Lys-D-Ala-D-Ala) + Undecaprenylphosphate ⇌ MurAc(oyl-L-Ala-D-gamma-Glu-L-Lys-D-Ala-D-Ala)-diphospho- undecaprenol + UMP in the cytosol. Udpmurac(Oyl-L-Ala-D-Gamma-Glu-L-Lys-D-Ala-D-Ala):Undecaprenyl-Phosphate Phospho-N-Acetylmuramoyl-Pentapeptide-Transferase (EC 2.7.8.13), encoded by heb:U063_0801.
- Undecaprenylphosphate + UDP-N-acetylmuramoyl-L-alanyl-D-glutamyl-6-carboxy-L-lysyl-D-alanyl- D-alanine ⇌ UMP + Undecaprenyl-diphospho-N-acetylmuramoyl-L-alanyl-D-glutamyl-meso-2-6-diaminopimeloyl-D-alanyl-D-alanine in the cytosol. Udp-N-Acetylmuramoyl-L-Alanyl-Gamma-D-Glutamyl-Meso-2,6-Diaminopimeloyl-D-Alanyl-D-Alanine:Undecaprenyl-Phosphate Phospho-N-Acetylmuramoyl-Pentapeptide-Transferase (EC 2.7.8.13), encoded by heb:U063_0801.
- Undecaprenyl-diphospho-N-acetylmuramoyl-L-alanyl-D-glutamyl-meso-2-6-diaminopimeloyl-D-alanyl-D-alanine + UDP-N-acetylglucosamine ⇌ Undecaprenyl-diphospho-N-acetylmuramoyl--N-acetylglucosamine-L-ala-D-glu-meso-2-6-diaminopimeloyl-D-ala-D-ala + UDP in the cytosol. Udp-N-Acetyl-D-Glucosamine:Undecaprenyl-Diphospho-N-Acetylmuramoyl-L-Alanyl-Gamma-D-Glutamyl-Meso-2,6-Diaminopimeloyl-D-Alanyl-D-Alanine 4-Beta-N-Acetylglucosaminlytransferase (EC 2.4.1.227), encoded by hpy:HP1155 or lxy:O159_16300.
- MurAc(oyl-L-Ala-D-gamma-Glu-L-Lys-D-Ala-D-Ala)-diphospho- undecaprenol + UDP-N-acetylglucosamine ⇌ Undecaprenyl-diphospho-N-acetylmuramoyl-(N-acetylglucosamine)-L-alanyl-gamma-D-glutamyl-L-lysyl-D-alanyl-D-alanine + UDP in the cytosol. Udp-N-Acetyl-D-Glucosamine:N-Acetyl-Alpha-D-Muramyl(Oyl-L-Ala-Gamma-D-Glu-L-Lys-D-Ala-D-Ala)-Diphosphoundecaprenol 4-Beta-N-Acetylglucosaminlytransferase (EC 2.4.1.227), encoded by hpy:HP1155 or lxy:O159_16300.

Genes: hpy:HP1155, lxy:O159_16300, slac:SKTS_14590, hmo:HM1_1592, hpy:HP0740, hpy:HP0851, cari:FNU76_10650, hcm:HCD_02085, heb:U063_0801